Purine catabolism in Brachyspira pilosicoli B2904
Subsystem of AGORA2 Brachyspira pilosicoli B2904, a genome-scale metabolic model of Brachyspira pilosicoli B2904, version 2.01. It holds 11 reactions and 12 genes.

- 5-amino-1-(5-phospho-D-ribosyl)imidazole-4-carboxylate + H+ -> 5-amino-1-(5-phospho-D-ribosyl)imidazole + CO2 in the cytosol. 5aizc decarboxylase (EC 4.1.1.21), encoded by (unknown gene and g.24488.CDS.262) or g.24488.CDS.262.
- Adenosine + H2O -> Adenine + D-ribose in the cytosol. adenosine hydrolase (EC 3.2.2.8), encoded by g.24488.CDS.2225.
- 2-deoxyadenosine + phosphate <-> 2-Deoxy-D-ribose 1-phosphate + Adenine in the cytosol. Purine-Nucleoside Phosphorylase (Deoxyadenosine) (EC 2.4.2.1), encoded by g.24488.CDS.1317.
- Deoxyguanosine + phosphate <-> 2-Deoxy-D-ribose 1-phosphate + Guanine in the cytosol. Purine-Nucleoside Phosphorylase (Deoxyguanosine) (EC 2.4.2.1, 2.4.2.4), encoded by g.24488.CDS.1317.
- Deoxyinosine + phosphate <-> 2-Deoxy-D-ribose 1-phosphate + Hypoxanthine in the cytosol. Purine-Nucleoside Phosphorylase (Deoxyinosine) (EC 2.4.2.1, 2.4.2.4), encoded by g.24488.CDS.1317.
- Inosine + phosphate <-> Hypoxanthine + alpha-D-Ribose 1-phosphate in the cytosol. Purine-Nucleoside Phosphorylase (Inosine) (EC 2.4.2.1, 2.4.2.15), encoded by g.24488.CDS.1317.
- Guanosine + phosphate <-> Guanine + alpha-D-Ribose 1-phosphate in the cytosol. Purine-Nucleoside Phosphorylase (Guanosine) (EC 2.4.2.1, 2.4.2.15), encoded by g.24488.CDS.1317.
- Guanine + H2O + H+ -> Ammonium + Xanthine in the cytosol. Guanine Deaminase (EC 3.5.4.3), encoded by g.24488.CDS.2692.
- Diphosphate + Xanthosine 5-phosphate <-> 5-Phospho-alpha-D-ribose 1-diphosphate + Xanthine in the cytosol. Xanthine phosphoribosyltransferase, reversible (EC 2.4.2.22, 2.4.2.8), encoded by g.24488.CDS.716 or g.24488.CDS.400.
- H2O + NAD+ + Xanthine -> H+ + NADH + Urate in the cytosol. Xanthine:NAD+ Oxidoreductase (EC 1.17.1.4), encoded by g.24488.CDS.2365 and (g.24488.CDS.2275 or g.24488.CDS.2350) and g.24488.CDS.2130.
- H2O + IMP -> Inosine + phosphate in the cytosol. 5-Nucleotidase (IMP) (EC 3.1.3.5, 3.1.3.99), encoded by g.24488.CDS.977 or g.24488.CDS.1085.